# Ascorbate and aldarate metabolism - Lachnospiraceae bacterium JLR.KK008
KEGG pathway lbp00053
Organism: Lachnospiraceae bacterium JLR.KK008 (Prokaryotes > Bacteria > Clostridia > unclassified Lachnospiraceae)
Projected from a reference pathway through KEGG orthologs, so not all of it need apply to this organism.
Only part of this genome's gene assignments is listed here.
Class: Metabolism > Carbohydrate metabolism

[Reactions]
- L-Ascorbate 6-phosphate => 3-Dehydro-L-gulonate 6-phosphate. L-Ascorbate 6-phosphate + H2O <=> 3-Dehydro-L-gulonate 6-phosphate (R07677, EC 3.1.1.-). Catalysed by L-ascorbate 6-phosphate lactonase: ulaG (V1224_15190).
- UDP-glucuronate <=> UDP-D-galacturonate (R01385, EC 5.1.3.6). Catalysed by UDP-glucuronate 4-epimerase: V1224_12815.

[Modules complete in this genome]
- UDP-GlcA/GalA biosynthesis, UDP-Glc => UDP-GlcA => UDP-GalA (M00999)
